# Microbial metabolism in diverse environments - Rhodococcus sp. W8901
KEGG pathway rhwq01120
Organism: Rhodococcus sp. W8901 (Prokaryotes > Bacteria > Actinomycetota > Rhodococcus)
Derived from the reference map by orthology, which does not show that the pathway is active here.
Only part of this genome's gene assignments is listed here.
Class: Pathway map

## Ectoine biosynthesis, aspartate => ectoine (module M00033, complete in this genome)
Step 1: L-Aspartate <=> 4-Phospho-L-aspartate. Reaction R00480.
Step 2: 4-Phospho-L-aspartate <=> L-Aspartate 4-semialdehyde. Reaction R02291.
Step 3: L-Aspartate 4-semialdehyde <=> L-2,4-Diaminobutanoate. L-Glutamate + L-Aspartate 4-semialdehyde <=> 2-Oxoglutarate + L-2,4-Diaminobutanoate (R06977, EC 2.6.1.76). Catalysed by diaminobutyrate-2-oxoglutarate transaminase: ectB (HUN07_17345).
Step 4: L-2,4-Diaminobutanoate <=> N(gamma)-Acetyldiaminobutyrate. L-2,4-Diaminobutanoate + Acetyl-CoA <=> N(gamma)-Acetyldiaminobutyrate + CoA (R06978, EC 2.3.1.178). Catalysed by L-2,4-diaminobutyric acid acetyltransferase: ectA (HUN07_17340).
Step 5: N(gamma)-Acetyldiaminobutyrate <=> Ectoine. N(gamma)-Acetyldiaminobutyrate <=> H2O + Ectoine (R06979, EC 4.2.1.108). Catalysed by L-ectoine synthase: HUN07_17350.

## Assimilatory sulfate reduction, sulfate => H2S (module M00176, complete in this genome)
Step 1: Sulfate <=> Adenylyl sulfate. ATP + Sulfate <=> Diphosphate + Adenylyl sulfate (R00529, EC 2.7.7.4). Catalysed by bifunctional enzyme CysN/CysC: cysN (HUN07_01450), cysC (HUN07_10045).
Step 2: Adenylyl sulfate <=> 3'-Phosphoadenylyl sulfate. ATP + Adenylyl sulfate <=> ADP + 3'-Phosphoadenylyl sulfate (R00509, EC 2.7.1.25). Catalysed by bifunctional enzyme CysN/CysC: cysN, cysC.
Step 3: 3'-Phosphoadenylyl sulfate <=> Sulfite. Reaction R02021.
Step 4: Sulfite <=> Hydrogen sulfide. Reaction R00858 or R00859.

## Pentose phosphate pathway, oxidative phase, glucose-6P => ribulose-5P (module M00006, partly present)
Step 1: beta-D-Glucose 6-phosphate <=> D-Glucono-1,5-lactone 6-phosphate. Reaction R02736 or R10907.
Step 2: D-Glucono-1,5-lactone 6-phosphate <=> 6-Phospho-D-gluconate. D-Glucono-1,5-lactone 6-phosphate + H2O <=> 6-Phospho-D-gluconate (R02035, EC 3.1.1.31). Catalysed by 6-phosphogluconolactonase: pgl (HUN07_12545).
Step 3: 6-Phospho-D-gluconate <=> D-Ribulose 5-phosphate. 6-Phospho-D-gluconate + NADP+ <=> D-Ribulose 5-phosphate + CO2 + NADPH + H+ (R01528, EC 1.1.1.44). Catalysed by 6-phosphogluconate dehydrogenase: gnd (HUN07_00015), gnd (HUN07_00895), gndA (HUN07_14320). Alternatively: 6-Phospho-D-gluconate + NAD+ <=> D-Ribulose 5-phosphate + CO2 + NADH + H+ (R10221, EC 1.1.1.343). Catalysed by 6-phosphogluconate dehydrogenase: gnd, gndA.

## Catechol ortho-cleavage, catechol => 3-oxoadipate (module M00568, partly present)
Step 1: Catechol <=> cis,cis-Muconate. Reaction R00817.
Step 2: cis,cis-Muconate <=> (S)-5-Oxo-2,5-dihydrofuran-2-acetate. Reaction R06989.
Step 3: (S)-5-Oxo-2,5-dihydrofuran-2-acetate <=> 2-Oxo-2,3-dihydrofuran-5-acetate (R06990, EC 5.3.3.4). Catalysed by muconolactone D-isomerase: catC (HUN07_08555).
Step 4: 2-Oxo-2,3-dihydrofuran-5-acetate <=> 3-Oxoadipate. 2-Oxo-2,3-dihydrofuran-5-acetate + H2O <=> 3-Oxoadipate (R02991, EC 3.1.1.24). Catalysed by 3-oxoadipate enol-lactonase: HUN07_02100; 3-oxoadipate enol-lactonase / 4-carboxymuconolactone decarboxylase: pcaD (HUN07_19300).

## Further reactions
* 3-Hydroxypropionyl-CoA <=> Propenoyl-CoA. 3-Hydroxypropionyl-CoA <=> Propenoyl-CoA + H2O (R03045, EC 4.2.1.17). Catalysed by enoyl-CoA hydratase: HUN07_18405; 3-hydroxyacyl-CoA dehydrogenase / enoyl-CoA hydratase / 3-hydroxybutyryl-CoA epimerase: HUN07_02520.
* Propanoyl-CoA <=> (S)-Methylmalonyl-CoA. ATP + Propanoyl-CoA + HCO3- <=> ADP + Orthophosphate + (S)-Methylmalonyl-CoA (R01859, EC 6.4.1.3). Catalysed by acyl-CoA carboxylase epsilon subunit: HUN07_19450.
* (R)-Methylmalonyl-CoA <=> Succinyl-CoA (R00833, EC 5.4.99.2). Catalysed by methylmalonyl-CoA mutase: mutA (HUN07_12790), scpA (HUN07_12795).
* Succinate <=> Fumarate. Quinone + Succinate <=> Hydroquinone + Fumarate (R02164, EC 1.3.5.1). Catalysed by succinate dehydrogenase cytochrome b subunit: sdhC (HUN07_19700); succinate dehydrogenase membrane anchor subunit: HUN07_19705.
* Crotonoyl-CoA <=> (S)-3-Hydroxybutanoyl-CoA. (S)-3-Hydroxybutanoyl-CoA <=> Crotonoyl-CoA + H2O (R03026, EC 4.2.1.17). Catalysed by enoyl-CoA hydratase: HUN07_18405; 3-hydroxyacyl-CoA dehydrogenase / enoyl-CoA hydratase / 3-hydroxybutyryl-CoA epimerase: HUN07_02520.
* (S)-3-Hydroxybutanoyl-CoA <=> Acetoacetyl-CoA. (S)-3-Hydroxybutanoyl-CoA + NAD+ <=> Acetoacetyl-CoA + NADH + H+ (R01975, EC 1.1.1.35). Catalysed by 3-hydroxyacyl-CoA dehydrogenase / enoyl-CoA hydratase / 3-hydroxybutyryl-CoA epimerase: HUN07_02520.
* Acetoacetyl-CoA <=> Acetyl-CoA. 2 Acetyl-CoA <=> CoA + Acetoacetyl-CoA (R00238, EC 2.3.1.16, 2.3.1.9). Catalysed by acetyl-CoA C-acetyltransferase: HUN07_15820; acetyl-CoA acyltransferase: HUN07_00545, HUN07_11765, HUN07_12140, HUN07_23975.
* 4-Hydroxy-2-oxopentanoate <=> Pyruvate + Acetaldehyde. Acetaldehyde + Pyruvate <=> 4-Hydroxy-2-oxopentanoate (R00750, EC 4.1.3.39). Catalysed by 4-hydroxy 2-oxovalerate aldolase: dmpG (HUN07_03990), dmpG (HUN07_23925).
* Acetaldehyde <=> Acetyl-CoA. Acetaldehyde + CoA + NAD+ <=> Acetyl-CoA + NADH + H+ (R00228, EC 1.2.1.10). Catalysed by acetaldehyde dehydrogenase: HUN07_03985.
* Phosphoenolpyruvate <=> Oxaloacetate. Orthophosphate + Oxaloacetate <=> H2O + Phosphoenolpyruvate + CO2 (R00345, EC 4.1.1.31). Catalysed by phosphoenolpyruvate carboxylase: ppc (HUN07_12505).
* Succinate <=> Succinyl-CoA. ATP + Succinate + CoA <=> ADP + Orthophosphate + Succinyl-CoA (R00405, EC 6.2.1.5). Catalysed by succinyl-CoA synthetase alpha subunit: sucD (HUN07_07025); succinyl-CoA synthetase beta subunit: sucC (HUN07_07020).
* 2-Oxoglutarate <=> Isocitrate. Isocitrate + NADP+ <=> 2-Oxoglutarate + CO2 + NADPH + H+ (R00267, EC 1.1.1.42). Catalysed by isocitrate dehydrogenase: HUN07_19755.
* Isocitrate <=> Oxalosuccinate. Isocitrate + NADP+ <=> Oxalosuccinate + NADPH + H+ (R01899, EC 1.1.1.42). Catalysed by isocitrate dehydrogenase: HUN07_19755.
* Oxalosuccinate <=> 2-Oxoglutarate. Oxalosuccinate <=> 2-Oxoglutarate + CO2 (R00268, EC 1.1.1.42). Catalysed by isocitrate dehydrogenase: HUN07_19755.
* 2-Oxoglutarate <=> L-Glutamate. L-Glutamate + NADP+ + H2O <=> 2-Oxoglutarate + Ammonia + NADPH + H+ (R00248, EC 1.4.1.13, 1.4.1.4). Catalysed by glutamate dehydrogenase (NADP+): gdhA (HUN07_17675); glutamate synthase (NADPH) large chain: gltB (HUN07_00260), gltB (HUN07_14955); glutamate synthase (NADPH) small chain: HUN07_00265.
* 3-Phospho-D-glycerate <=> 3-Phospho-D-glyceroyl phosphate. ATP + 3-Phospho-D-glycerate <=> ADP + 3-Phospho-D-glyceroyl phosphate (R01512, EC 2.7.2.3). Catalysed by phosphoglycerate kinase: HUN07_12480.
* 3-Phospho-D-glyceroyl phosphate <=> D-Glyceraldehyde 3-phosphate. D-Glyceraldehyde 3-phosphate + Orthophosphate + NAD+ <=> 3-Phospho-D-glyceroyl phosphate + NADH + H+ (R01061, EC 1.2.1.12). Catalysed by glyceraldehyde 3-phosphate dehydrogenase (phosphorylating): gap (HUN07_12475).
* D-Glyceraldehyde 3-phosphate + Glycerone phosphate <=> D-Fructose 1,6-bisphosphate. D-Fructose 1,6-bisphosphate <=> Glycerone phosphate + D-Glyceraldehyde 3-phosphate (R01068, EC 4.1.2.13). Catalysed by fructose-bisphosphate aldolase, class II: fbaA (HUN07_22585).
* D-Fructose 1,6-bisphosphate <=> D-Fructose 6-phosphate. D-Fructose 1,6-bisphosphate + H2O <=> D-Fructose 6-phosphate + Orthophosphate (R00762, EC 3.1.3.11). Catalysed by fructose-1,6-bisphosphatase II: glpX (HUN07_07945).
* D-Erythrose 4-phosphate + Glycerone phosphate <=> Sedoheptulose 1,7-bisphosphate. Sedoheptulose 1,7-bisphosphate <=> Glycerone phosphate + D-Erythrose 4-phosphate (R01829, EC 4.1.2.13). Catalysed by fructose-bisphosphate aldolase, class II: fbaA.
* D-Erythrose 4-phosphate + D-Fructose 6-phosphate <=> Sedoheptulose 7-phosphate + D-Glyceraldehyde 3-phosphate. Sedoheptulose 7-phosphate + D-Glyceraldehyde 3-phosphate <=> D-Erythrose 4-phosphate + D-Fructose 6-phosphate (R08575, EC 2.2.1.2). Catalysed by transaldolase: tal (HUN07_12560).
* 5-Aminopentanoate <=> 5-Oxopentanoate. 5-Aminopentanoate + 2-Oxoglutarate <=> 5-Oxopentanoate + L-Glutamate (R02274, EC 2.6.1.48). Catalysed by 4-aminobutyrate aminotransferase / (S)-3-amino-2-methylpropionate transaminase / 5-aminovalerate transaminase: HUN07_02135.
* 2-Phospho-D-glycerate <=> Phosphoenolpyruvate. 2-Phospho-D-glycerate <=> Phosphoenolpyruvate + H2O (R00658, EC 4.2.1.11). Catalysed by enolase 1/2/3: eno (HUN07_07695).
* D-Fructose 6-phosphate <=> alpha-D-Glucose 6-phosphate. alpha-D-Glucose 6-phosphate <=> D-Fructose 6-phosphate (R13199, EC 5.3.1.9). Catalysed by glucose-6-phosphate isomerase: pgi (HUN07_00905), pgi (HUN07_06935).
* alpha-D-Glucose 6-phosphate <=> beta-D-Glucose 6-phosphate (R02739, EC 5.3.1.9). Catalysed by glucose-6-phosphate isomerase: pgi.
* cis-3-(3-Carboxyethenyl)-3,5-cyclohexadiene-1,2-diol <=> trans-2,3-Dihydroxycinnamate. cis-3-(3-Carboxyethenyl)-3,5-cyclohexadiene-1,2-diol + NAD+ <=> trans-2,3-Dihydroxycinnamate + NADH + H+ (R06785, EC 1.3.1.87). Catalysed by 2,3-dihydroxy-2,3-dihydrophenylpropionate dehydrogenase: hcaB (HUN07_20115).
* Phenylacetic acid <=> Phenylacetyl-CoA. ATP + Phenylacetic acid + CoA <=> AMP + Diphosphate + Phenylacetyl-CoA (R02539, EC 6.2.1.30). Catalysed by phenylacetate-CoA ligase: paaF (HUN07_23605).
* Phenylacetyl-CoA <=> 2-(1,2-Epoxy-1,2-dihydrophenyl)acetyl-CoA. Phenylacetyl-CoA + Oxygen + NADPH + H+ <=> 2-(1,2-Epoxy-1,2-dihydrophenyl)acetyl-CoA + H2O + NADP+ (R09838, EC 1.14.13.149). Catalysed by ring-1,2-phenylacetyl-CoA epoxidase subunit PaaA: paaA (HUN07_23580); ring-1,2-phenylacetyl-CoA epoxidase subunit PaaB: paaB (HUN07_23585); ring-1,2-phenylacetyl-CoA epoxidase subunit PaaC: paaC (HUN07_23590); ring-1,2-phenylacetyl-CoA epoxidase subunit PaaD: paaJ (HUN07_23595); ring-1,2-phenylacetyl-CoA epoxidase subunit PaaE: paaK (HUN07_23600).
* 5-Carboxy-2-pentenoyl-CoA <=> (3S)-3-Hydroxyadipyl-CoA. 5-Carboxy-2-pentenoyl-CoA + H2O <=> (3S)-3-Hydroxyadipyl-CoA (R06942, EC 4.2.1.17). Catalysed by enoyl-CoA hydratase: HUN07_18405; 3-hydroxyacyl-CoA dehydrogenase / enoyl-CoA hydratase / 3-hydroxybutyryl-CoA epimerase: HUN07_02520.
* (3S)-3-Hydroxyadipyl-CoA <=> 3-Oxoadipyl-CoA. (3S)-3-Hydroxyadipyl-CoA + NAD+ <=> 3-Oxoadipyl-CoA + NADH + H+ (R06941, EC 1.1.1.35). Catalysed by 3-hydroxyacyl-CoA dehydrogenase / enoyl-CoA hydratase / 3-hydroxybutyryl-CoA epimerase: HUN07_02520.
* 3-Oxoadipyl-CoA <=> Succinyl-CoA. Succinyl-CoA + Acetyl-CoA <=> CoA + 3-Oxoadipyl-CoA (R00829, EC 2.3.1.16). Catalysed by acetyl-CoA acyltransferase: HUN07_00545, HUN07_11765, HUN07_12140, HUN07_23975.
* Acetyl phosphate <=> Acetyl-CoA. Acetyl-CoA + Orthophosphate <=> CoA + Acetyl phosphate (R00230, EC 2.3.1.8). Catalysed by phosphate acetyltransferase: pta (HUN07_22285).
* 5,10-Methylenetetrahydrofolate <=> 5-Methyltetrahydrofolate. 5-Methyltetrahydrofolate + NAD+ <=> 5,10-Methylenetetrahydrofolate + NADH + H+ (R07168, EC 1.5.1.54). Catalysed by methylenetetrahydrofolate reductase (NADH): metF (HUN07_16230).
* (2S)-Lactyl-2-diphospho-5'-guanosine + 7,8-Didemethyl-8-hydroxy-5-deazariboflavin <=> Coenzyme F420-0. 7,8-Didemethyl-8-hydroxy-5-deazariboflavin + (2S)-Lactyl-2-diphospho-5'-guanosine <=> Coenzyme F420-0 + GMP (R09398, EC 2.7.8.28). Catalysed by LPPG:FO 2-phospho-L-lactate transferase: HUN07_19260.
* 3-Oxopropanoate <=> Acetyl-CoA. 3-Oxopropanoate + CoA + NAD+ <=> Acetyl-CoA + CO2 + NADH + H+ (R00705, EC 1.2.1.18, 1.2.1.27). Catalysed by malonate-semialdehyde dehydrogenase (acetylating) / methylmalonate-semialdehyde dehydrogenase: HUN07_03795.
* 3-Oxopropanoate <=> Acetyl-CoA. 3-Oxopropanoate + CoA + NADP+ <=> Acetyl-CoA + CO2 + NADPH + H+ (R00706, EC 1.2.1.18). Catalysed by malonate-semialdehyde dehydrogenase (acetylating) / methylmalonate-semialdehyde dehydrogenase: HUN07_03795.
* 3-(Methylthio)acryloyl-CoA <=> Methanethiol + Acetaldehyde. 3-(Methylthio)acryloyl-CoA + 2 H2O <=> Acetaldehyde + Methanethiol + CoA + CO2 (R10936, EC 4.2.1.155). Catalysed by (methylthio)acryloyl-CoA hydratase: HUN07_05770.
* Nitrite <=> Nitrate. Nitrite + Acceptor + H2O <=> Nitrate + Reduced acceptor (R00798, EC 1.7.99.-). Catalysed by assimilatory nitrate reductase electron transfer subunit: HUN07_18965.
* Acetaldehyde <=> Acetate. Acetaldehyde + NADP+ + H2O <=> Acetate + NADPH + H+ (R00711, EC 1.2.1.-). Catalysed by aldehyde dehydrogenase: HUN07_20715.
* Pyruvate <=> Phosphoenolpyruvate. ATP + Pyruvate <=> ADP + Phosphoenolpyruvate (R00200, EC 2.7.1.40). Catalysed by pyruvate kinase: pyk (HUN07_14945).
* Enolpyruvoyl-2-diphospho-5'-guanosine + 7,8-Didemethyl-8-hydroxy-5-deazariboflavin <=> Dehydro coenzyme F420-0. Enolpyruvoyl-2-diphospho-5'-guanosine + 7,8-Didemethyl-8-hydroxy-5-deazariboflavin <=> GMP + Dehydro coenzyme F420-0 (R12648, EC 2.7.8.28). Catalysed by LPPG:FO 2-phospho-L-lactate transferase: HUN07_19260.
* Pyruvate <=> Acetyl-CoA. Pyruvate + CoA + NAD+ <=> Acetyl-CoA + CO2 + NADH + H+ (R00209, EC 1.2.1.104). Catalysed by pyruvate dehydrogenase E1 component: aceE (HUN07_16755); dihydrolipoyl dehydrogenase: lpdA (HUN07_21965); pyruvate dehydrogenase E2 component (dihydrolipoyllysine-residue acetyltransferase): sucB (HUN07_16465).
* L-Glutamate <=> L-Glutamine. 2 L-Glutamate + NADP+ <=> L-Glutamine + 2-Oxoglutarate + NADPH + H+ (R00114, EC 1.4.1.13). Catalysed by glutamate synthase (NADPH) large chain: gltB; glutamate synthase (NADPH) small chain: HUN07_00265.
* 2-Oxoglutarate <=> Succinyl-CoA. 2-Oxoglutarate + CoA + NAD+ <=> Succinyl-CoA + CO2 + NADH + H+ (R08549, EC 1.2.1.105). Catalysed by dihydrolipoyl dehydrogenase: lpdA.
* 4-Aminobutanoate <=> Succinate semialdehyde. 4-Aminobutanoate + 2-Oxoglutarate <=> Succinate semialdehyde + L-Glutamate (R01648, EC 2.6.1.19). Catalysed by 4-aminobutyrate aminotransferase / (S)-3-amino-2-methylpropionate transaminase / 5-aminovalerate transaminase: HUN07_02135.
* L-Glutamate <=> L-Glutamyl-tRNA(Glu). tRNA(Glu) + L-Glutamate + ATP <=> L-Glutamyl-tRNA(Glu) + Diphosphate + AMP (R05578, EC 6.1.1.17). Catalysed by glutamyl-tRNA synthetase: gluQRS (HUN07_02255), HUN07_18185.
* 5-Aminolevulinate <=> Porphobilinogen. 2 5-Aminolevulinate <=> Porphobilinogen + 2 H2O (R00036, EC 4.2.1.24). Catalysed by porphobilinogen synthase: hemB (HUN07_21450).
* Porphobilinogen <=> Hydroxymethylbilane. 4 Porphobilinogen + H2O <=> Hydroxymethylbilane + 4 Ammonia (R00084, EC 2.5.1.61). Catalysed by hydroxymethylbilane synthase: hemC (HUN07_21460).
* Uroporphyrinogen III <=> Precorrin 2. 2 S-Adenosyl-L-methionine + Uroporphyrinogen III <=> 2 S-Adenosyl-L-homocysteine + Precorrin 2 (R03194, EC 2.1.1.107). Catalysed by uroporphyrin-III C-methyltransferase / precorrin-2 dehydrogenase / sirohydrochlorin ferrochelatase: cobA (HUN07_10815).
* Precorrin 2 <=> Sirohydrochlorin. Precorrin 2 + NAD+ <=> Sirohydrochlorin + NADH + H+ (R03947, EC 1.3.1.76). Catalysed by uroporphyrin-III C-methyltransferase / precorrin-2 dehydrogenase / sirohydrochlorin ferrochelatase: cobA.
* Isocitrate <=> Glyoxylate. Isocitrate <=> Succinate + Glyoxylate (R00479, EC 4.1.3.1). Catalysed by isocitrate/methylisocitrate lyase: aceA (HUN07_21820).
* L-Serine <=> O-Acetyl-L-serine. L-Serine + Acetyl-CoA <=> O-Acetyl-L-serine + CoA (R00586, EC 2.3.1.30). Catalysed by serine O-acetyltransferase: cysE (HUN07_23465).
* alpha-D-Glucose 6-phosphate <=> beta-D-Fructose 6-phosphate (R02740, EC 5.3.1.9). Catalysed by glucose-6-phosphate isomerase: pgi.
* 2,5-Dihydroxybenzoate <=> Maleylpyruvate. 2,5-Dihydroxybenzoate + Oxygen <=> Maleylpyruvate (R02656, EC 1.13.11.4). Catalysed by gentisate 1,2-dioxygenase: HUN07_23895.
* Maleylpyruvate <=> 3-Fumarylpyruvate (R03868, EC 5.2.1.4). Catalysed by maleylpyruvate isomerase: HUN07_23885.
* 3,4-Dihydroxybenzoate <=> 3-Carboxy-cis,cis-muconate. 3,4-Dihydroxybenzoate + Oxygen <=> 3-Carboxy-cis,cis-muconate (R01631, EC 1.13.11.3). Catalysed by protocatechuate 3,4-dioxygenase, alpha subunit: pcaG (HUN07_01820), pcaG (HUN07_19290); protocatechuate 3,4-dioxygenase, beta subunit: pcaH (HUN07_01815), pcaH (HUN07_19285).
* 3-Hydroxypimeloyl-CoA <=> 3-Oxopimeloyl-CoA. 3-Hydroxypimeloyl-CoA + NAD+ <=> 3-Oxopimeloyl-CoA + NADH + H+ (R05305, EC 1.1.1.35). Catalysed by 3-hydroxyacyl-CoA dehydrogenase / enoyl-CoA hydratase / 3-hydroxybutyryl-CoA epimerase: HUN07_02520.
* 3-Oxopimeloyl-CoA <=> Glutaryl-CoA. 3-Oxopimeloyl-CoA + CoA <=> Glutaryl-CoA + Acetyl-CoA (R05586, EC 2.3.1.16). Catalysed by acetyl-CoA acyltransferase: HUN07_00545, HUN07_11765, HUN07_12140, HUN07_23975.
* O-Phospho-L-serine <=> L-Serine. O-Phospho-L-serine + H2O <=> L-Serine + Orthophosphate (R00582, EC 3.1.3.3). Catalysed by phosphoserine phosphatase: serB (HUN07_18425).
* Ethanol <=> Acetaldehyde. Ethanol + NAD+ <=> Acetaldehyde + NADH + H+ (R00754, EC 1.1.1.1). Catalysed by alcohol dehydrogenase: HUN07_23410.
* D-Fructose 1-phosphate <=> Glycerone phosphate. D-Fructose 1-phosphate <=> Glycerone phosphate + D-Glyceraldehyde (R02568, EC 4.1.2.13). Catalysed by fructose-bisphosphate aldolase, class II: fbaA.
* D-Glucono-1,5-lactone <=> D-Gluconic acid. D-Glucono-1,5-lactone + H2O <=> D-Gluconic acid (R01519, EC 3.1.1.17). Catalysed by gluconolactonase: HUN07_24365.
* beta-D-Glucose <=> beta-D-Glucose 6-phosphate. ATP + beta-D-Glucose <=> ADP + beta-D-Glucose 6-phosphate (R01600, EC 2.7.1.2). Catalysed by glucokinase: HUN07_23435.
* alpha-D-Glucose <=> alpha-D-Glucose 6-phosphate. ATP + alpha-D-Glucose <=> ADP + alpha-D-Glucose 6-phosphate (R01786, EC 2.7.1.2). Catalysed by glucokinase: HUN07_23435.
* D-Glucose 1-phosphate <=> alpha-D-Glucose 6-phosphate (R00959, EC 5.4.2.2). Catalysed by phosphoglucomutase: HUN07_18595.
* Butanal <=> Butanoyl-CoA. Butanal + CoA + NAD+ <=> Butanoyl-CoA + NADH + H+ (R01172, EC 1.2.1.10). Catalysed by acetaldehyde dehydrogenase: HUN07_03985.
* Cholesterol <=> Cholest-4-en-3-one. Cholesterol + Oxygen <=> Cholest-4-en-3-one + Hydrogen peroxide (R01459, EC 1.1.3.6). Catalysed by cholesterol oxidase: HUN07_15200, HUN07_20010.
* Delta4-Dafachronic acid <=> (25S)-3-Oxocholest-4-en-26-oyl-CoA. ATP + Delta4-Dafachronic acid + CoA <=> AMP + Diphosphate + (25S)-3-Oxocholest-4-en-26-oyl-CoA (R10770, EC 6.2.1.42). Catalysed by 3-oxocholest-4-en-26-oate---CoA ligase: HUN07_20720.
* (25R)-3-Oxocholest-4-en-26-oate <=> (25R)-3-Oxocholest-4-en-26-oyl-CoA. (25R)-3-Oxocholest-4-en-26-oate + ATP + CoA <=> (25R)-3-Oxocholest-4-en-26-oyl-CoA + AMP + Diphosphate (R13461, EC 6.2.1.42). Catalysed by 3-oxocholest-4-en-26-oate---CoA ligase: HUN07_20720.
* L-Homoserine <=> O-Phospho-L-homoserine. ATP + L-Homoserine <=> ADP + O-Phospho-L-homoserine (R01771, EC 2.7.1.39). Catalysed by homoserine kinase: HUN07_10115.
* L-Homoserine <=> O-Succinyl-L-homoserine. Succinyl-CoA + L-Homoserine <=> CoA + O-Succinyl-L-homoserine (R01777, EC 2.3.1.46). Catalysed by homoserine O-succinyltransferase/O-acetyltransferase: metA (HUN07_13970).
* epsilon-Caprolactone <=> 6-Hydroxyhexanoic acid. epsilon-Caprolactone + H2O <=> 6-Hydroxyhexanoic acid (R03751, EC 3.1.1.17). Catalysed by gluconolactonase: HUN07_24365.
* meso-2,6-Diaminoheptanedioate <=> L-Lysine. meso-2,6-Diaminoheptanedioate <=> L-Lysine + CO2 (R00451, EC 4.1.1.20). Catalysed by diaminopimelate decarboxylase: lysA (HUN07_10100), lysA (HUN07_17740).
* 2-Carboxy-2,5-dihydro-5-oxofuran-2-acetate <=> 3-Carboxy-cis,cis-muconate (R03307, EC 5.5.1.2). Catalysed by 3-carboxy-cis,cis-muconate cycloisomerase: pcaB (HUN07_19295).
* 2-Carboxy-2,5-dihydro-5-oxofuran-2-acetate <=> 2-Oxo-2,3-dihydrofuran-5-acetate. 2-Carboxy-2,5-dihydro-5-oxofuran-2-acetate <=> 2-Oxo-2,3-dihydrofuran-5-acetate + CO2 (R03470, EC 4.1.1.44). Catalysed by 3-oxoadipate enol-lactonase / 4-carboxymuconolactone decarboxylase: pcaD.
* 7-Methyl-3-oxo-6-octenoyl-CoA <=> 5-Methylhex-4-enoyl-CoA + Acetyl-CoA. 7-Methyl-3-oxo-6-octenoyl-CoA + CoA <=> 5-Methylhex-4-enoyl-CoA + Acetyl-CoA (R08091, EC 2.3.1.16). Catalysed by acetyl-CoA acyltransferase: HUN07_00545, HUN07_11765, HUN07_12140, HUN07_23975.
* (2E)-5-Methylhexa-2,4-dienoyl-CoA <=> 3-Hydroxy-5-methylhex-4-enoyl-CoA. (2E)-5-Methylhexa-2,4-dienoyl-CoA + H2O <=> 3-Hydroxy-5-methylhex-4-enoyl-CoA (R08093, EC 4.2.1.17). Catalysed by enoyl-CoA hydratase: HUN07_18405; 3-hydroxyacyl-CoA dehydrogenase / enoyl-CoA hydratase / 3-hydroxybutyryl-CoA epimerase: HUN07_02520.
* 3-Hydroxy-5-methylhex-4-enoyl-CoA <=> 5-Methyl-3-oxo-4-hexenoyl-CoA. 3-Hydroxy-5-methylhex-4-enoyl-CoA + NAD+ <=> 5-Methyl-3-oxo-4-hexenoyl-CoA + NADH + H+ (R08094, EC 1.1.1.35). Catalysed by 3-hydroxyacyl-CoA dehydrogenase / enoyl-CoA hydratase / 3-hydroxybutyryl-CoA epimerase: HUN07_02520.
* 5-Methyl-3-oxo-4-hexenoyl-CoA <=> 3-Methylcrotonyl-CoA. 5-Methyl-3-oxo-4-hexenoyl-CoA + CoA <=> 3-Methylcrotonyl-CoA + Acetyl-CoA (R08095, EC 2.3.1.16). Catalysed by acetyl-CoA acyltransferase: HUN07_00545, HUN07_11765, HUN07_12140, HUN07_23975.
* Protoanemonin <=> cis-Acetylacrylate. Protoanemonin + H2O <=> cis-Acetylacrylate (R05510, EC 3.1.1.45). Catalysed by carboxymethylenebutenolidase: HUN07_04745.
* 2,3,4,5-Tetrahydrodipicolinate <=> N-Succinyl-2-L-amino-6-oxoheptanedioate. Succinyl-CoA + 2,3,4,5-Tetrahydrodipicolinate + H2O <=> CoA + N-Succinyl-2-L-amino-6-oxoheptanedioate (R04365, EC 2.3.1.117). Catalysed by 2,3,4,5-tetrahydropyridine-2,6-dicarboxylate N-succinyltransferase: dapD (HUN07_08645).
* N-Succinyl-LL-2,6-diaminoheptanedioate <=> N-Succinyl-2-L-amino-6-oxoheptanedioate. N-Succinyl-LL-2,6-diaminoheptanedioate + 2-Oxoglutarate <=> N-Succinyl-2-L-amino-6-oxoheptanedioate + L-Glutamate (R04475, EC 2.6.1.17). Catalysed by acetylornithine/N-succinyldiaminopimelate aminotransferase: HUN07_14675.
* cis-4-Carboxymethylenebut-2-en-4-olide <=> 2-Maleylacetate. cis-4-Carboxymethylenebut-2-en-4-olide + H2O <=> 2-Maleylacetate (R03893, EC 3.1.1.45). Catalysed by carboxymethylenebutenolidase: HUN07_04745.
* trans-3-Chloro-2-propene-1-ol <=> trans-3-Chloroallyl aldehyde. trans-3-Chloro-2-propene-1-ol + NAD+ <=> trans-3-Chloroallyl aldehyde + NADH + H+ (R05233, EC 1.1.1.1). Catalysed by alcohol dehydrogenase: HUN07_23410.
* cis-3-Chloro-2-propene-1-ol <=> cis-3-Chloroallyl aldehyde. cis-3-Chloro-2-propene-1-ol + NAD+ <=> cis-3-Chloroallyl aldehyde + NADH + H+ (R05234, EC 1.1.1.1). Catalysed by alcohol dehydrogenase: HUN07_23410.
* Benzoylacetyl-CoA <=> Benzoyl-CoA. Benzoylacetyl-CoA + CoA <=> Benzoyl-CoA + Acetyl-CoA (R05506, EC 2.3.1.16). Catalysed by acetyl-CoA acyltransferase: HUN07_00545, HUN07_11765, HUN07_12140, HUN07_23975.
* cis-3-(Carboxy-ethyl)-3,5-cyclo-hexadiene-1,2-diol <=> 3-(2,3-Dihydroxyphenyl)propanoate. cis-3-(Carboxy-ethyl)-3,5-cyclo-hexadiene-1,2-diol + NAD+ <=> 3-(2,3-Dihydroxyphenyl)propanoate + NADH + H+ (R06784, EC 1.3.1.87). Catalysed by 2,3-dihydroxy-2,3-dihydrophenylpropionate dehydrogenase: hcaB.
* cis-2-Chloro-4-carboxymethylenebut-2-en-1,4-olide <=> 2-Chloromaleylacetate. cis-2-Chloro-4-carboxymethylenebut-2-en-1,4-olide + H2O <=> 2-Chloromaleylacetate (R05511, EC 3.1.1.45). Catalysed by carboxymethylenebutenolidase: HUN07_04745.
* trans-4-Carboxymethylenebut-2-en-4-olide <=> 2-Maleylacetate. trans-4-Carboxymethylenebut-2-en-4-olide + H2O <=> 2-Maleylacetate (R06838, EC 3.1.1.45). Catalysed by carboxymethylenebutenolidase: HUN07_04745.
* Urea-1-carboxylate <=> CO2. Urea-1-carboxylate + H2O <=> 2 CO2 + 2 Ammonia (R00005, EC 3.5.1.54). Catalysed by allophanate hydrolase: atzF (HUN07_09205).
* 2,5-Dichloro-carboxymethylenebut-2-en-4-olide <=> 2,5-Dichloro-4-oxohex-2-enedioate. 2,5-Dichloro-carboxymethylenebut-2-en-4-olide + H2O <=> 2,5-Dichloro-4-oxohex-2-enedioate (R06835, EC 3.1.1.45). Catalysed by carboxymethylenebutenolidase: HUN07_04745.
* 1-Hydroxymethylnaphthalene <=> 1-Naphthaldehyde. 1-Hydroxymethylnaphthalene + NAD+ <=> 1-Naphthaldehyde + NADH + H+ (R06917, EC 1.1.1.1). Catalysed by alcohol dehydrogenase: HUN07_23410.
* (2-Naphthyl)methanol <=> 2-Naphthaldehyde. (2-Naphthyl)methanol + NAD+ <=> 2-Naphthaldehyde + NADH + H+ (R06927, EC 1.1.1.1). Catalysed by alcohol dehydrogenase: HUN07_23410.
* 5-Fluoromuconolactone <=> 2-Maleylacetate. 5-Fluoromuconolactone + H2O <=> 2-Maleylacetate + Hydrofluoric acid (R08120, EC 3.1.1.45). Catalysed by carboxymethylenebutenolidase: HUN07_04745.
* 4-Fluoromuconolactone <=> 2-Maleylacetate. 4-Fluoromuconolactone + H2O <=> 2-Maleylacetate + Hydrofluoric acid (R08121, EC 3.1.1.45). Catalysed by carboxymethylenebutenolidase: HUN07_04745.
* 2,3,5-Trichlorodienelactone <=> 2,3,5-Trichloromaleylacetate. 2,3,5-Trichlorodienelactone + H2O <=> 2,3,5-Trichloromaleylacetate (R09136, EC 3.1.1.45). Catalysed by carboxymethylenebutenolidase: HUN07_04745.
* 3-Chloro-2-methyldienelactone <=> 3-Chloro-2-methylmaleylacetate. 3-Chloro-2-methyldienelactone + H2O <=> 3-Chloro-2-methylmaleylacetate (R09220, EC 3.1.1.45). Catalysed by carboxymethylenebutenolidase: HUN07_04745.
* 2-Chloro-5-methyl-cis-dienelactone <=> 2-Chloro-5-methylmaleylacetate. 2-Chloro-5-methyl-cis-dienelactone + H2O <=> 2-Chloro-5-methylmaleylacetate (R09222, EC 3.1.1.45). Catalysed by carboxymethylenebutenolidase: HUN07_04745.
* 5-Androstene-3,17-dione <=> Androstenedione (R09955, EC 5.3.3.1). Catalysed by steroid Delta-isomerase: HUN07_00105.
* 3,24-Dioxocholest-4-en-26-oyl-CoA <=> 3-Oxochol-4-en-24-oyl-CoA. 3,24-Dioxocholest-4-en-26-oyl-CoA + CoA <=> 3-Oxochol-4-en-24-oyl-CoA + Propanoyl-CoA (R13467, EC 2.3.1.16). Catalysed by acetyl-CoA acyltransferase: HUN07_00545, HUN07_11765, HUN07_12140, HUN07_23975.
* 3,22-Dioxochol-4-en-24-oyl-CoA <=> 3-Oxopregnene-20-carboxyl-CoA. 3,22-Dioxochol-4-en-24-oyl-CoA + CoA <=> 3-Oxopregnene-20-carboxyl-CoA + Acetyl-CoA (R13471, EC 2.3.1.16). Catalysed by acetyl-CoA acyltransferase: HUN07_00545, HUN07_11765, HUN07_12140, HUN07_23975.
* 3-Oxo-4,17-pregnadiene-20-carboxyl-CoA <=> 17-Hydroxy-3-oxo-4-pregnene-20-carboxyl-CoA. 3-Oxo-4,17-pregnadiene-20-carboxyl-CoA + H2O <=> 17-Hydroxy-3-oxo-4-pregnene-20-carboxyl-CoA (R13473, EC 4.2.1.-). Catalysed by 3-oxo-4,17-pregnadiene-20-carboxyl-CoA hydratase beta subunit: HUN07_24785.
* 3-[(3aS,4S,5R,7aS)-5-Hydroxy-7a-methyl-1-oxooctahydro-1H-inden-4-yl]-3-oxopropanoyl-CoA <=> (3aS,4S,5R,7aS)-5-Hydroxy-7a-methyl-1-oxooctahydro-1H-indene-4-carboxyl-CoA + Acetyl-CoA. 3-[(3aS,4S,5R,7aS)-5-Hydroxy-7a-methyl-1-oxooctahydro-1H-inden-4-yl]-3-oxopropanoyl-CoA + CoA <=> (3aS,4S,5R,7aS)-5-Hydroxy-7a-methyl-1-oxooctahydro-1H-indene-4-carboxyl-CoA + Acetyl-CoA (R13479, EC 2.3.1.16). Catalysed by acetyl-CoA acyltransferase: HUN07_00545, HUN07_11765, HUN07_12140, HUN07_23975.
* (3aS,4S,5R,7aS)-5-Hydroxy-7a-methyl-1-oxooctahydro-1H-indene-4-carboxyl-CoA <=> (7aS)-7a-Methyl-1,5-dioxo-2,3,5,6,7,7a-hexahydro-1H-indene-4-carboxyl-CoA (R13480). Catalysed by acyl-CoA dehydrogenase: HUN07_04435.
* 9-Carboxy-6-methyl-3,7-dioxononanoyl-CoA <=> 7-Carboxy-4-methyl-5-oxoheptanoyl-CoA. 9-Carboxy-6-methyl-3,7-dioxononanoyl-CoA + CoA <=> 7-Carboxy-4-methyl-5-oxoheptanoyl-CoA + Acetyl-CoA (R13483, EC 2.3.1.16). Catalysed by acetyl-CoA acyltransferase: HUN07_00545, HUN07_11765, HUN07_12140, HUN07_23975.

## Other genes on the map
* HUN07_23960: CoA transferase [K01796; EC 5.1.99.4]

## Modules complete in this genome
* Ectoine biosynthesis, aspartate => ectoine (M00033)
* Pentose phosphate pathway, non-oxidative phase, fructose-6P => ribose-5P (M00007)
* Assimilatory sulfate reduction, sulfate => H2S (M00176)
* Phosphate acetyltransferase-acetate kinase pathway, acetyl-CoA => acetate (M00579)
